2-Oxocarboxylic acid metabolism - Serratia ureilytica
KEGG pathway suri01210
Organism: Serratia ureilytica (Prokaryotes > Bacteria > Enterobacteria > Serratia)
Projected from a reference pathway through KEGG orthologs, so not all of it need apply to this organism.
Class: Pathway map

2-Oxocarboxylic acids, also called 2-oxo acids and alpha-keto acids, are the most elementary set of metabolites that includes pyruvate (2-oxopropanoate), 2-oxobutanoate, oxaloacetate (2-oxosuccinate) and 2-oxoglutarate. This diagram illustrates the architecture of chain extension and modification reaction modules for 2-oxocarboxylic acids. The chain extension module RM001 is a tricarboxylic pathway where acetyl-CoA derived carbon is used to extend the chain length by one. The chain modification modules RM002 (including RM032) and RM033, together with a reductive amination step (RC00006 or RC00036), generate basic and branched-chain amino acids, respectively. The modification module RM030 is used in the biosynthesis of glucosinolates, a class of plant secondary metabolites, for conversion to oxime followed by addition of thio-glucose moiety. Furthermore, the chain extension from 2-oxoadipate to 2-oxosuberate is followed by coenzyme B biosynthesis in methonogenic archaea.

Valine/isoleucine biosynthesis, pyruvate => valine / 2-oxobutanoate => isoleucine (module M00019, complete in this genome):
1. Pyruvate => (S)-2-Acetolactate. (S)-2-Acetolactate + CO2 <=> 2 Pyruvate (R00226, EC 2.2.1.6). Catalysed by acetolactate synthase I/II/III large subunit: J0X03_00590, J0X03_03580, alsS (J0X03_06280), ilvI (J0X03_20445), ilvB (J0X03_20525); acetolactate synthase I/III small subunit: ilvN (J0X03_20440), ilvN (J0X03_20530); acetolactate synthase II small subunit: ilvM (J0X03_00595).
2. (S)-2-Acetolactate <=> 3-Hydroxy-3-methyl-2-oxobutanoic acid (R05071, EC 1.1.1.86). Catalysed by ketol-acid reductoisomerase: ilvC (J0X03_00635).
3. 3-Hydroxy-3-methyl-2-oxobutanoic acid => (R)-2,3-Dihydroxy-3-methylbutanoate. (R)-2,3-Dihydroxy-3-methylbutanoate + NADP+ <=> 3-Hydroxy-3-methyl-2-oxobutanoic acid + NADPH + H+ (R04440, EC 1.1.1.86). Catalysed by ketol-acid reductoisomerase: ilvC.
Alternative to steps 2-3: (S)-2-Acetolactate => (R)-2,3-Dihydroxy-3-methylbutanoate. (R)-2,3-Dihydroxy-3-methylbutanoate + NADP+ <=> (S)-2-Acetolactate + NADPH + H+ (R04439, EC 1.1.1.86). Catalysed by ketol-acid reductoisomerase: ilvC.
4. (R)-2,3-Dihydroxy-3-methylbutanoate => 3-Methyl-2-oxobutanoic acid. (R)-2,3-Dihydroxy-3-methylbutanoate <=> 3-Methyl-2-oxobutanoic acid + H2O (R04441, EC 4.2.1.9). Catalysed by dihydroxy-acid dehydratase: ilvD (J0X03_00605).
5. 3-Methyl-2-oxobutanoic acid <=> L-Valine. L-Valine + 2-Oxoglutarate <=> 3-Methyl-2-oxobutanoic acid + L-Glutamate (R01214, EC 2.6.1.42). Catalysed by branched-chain amino acid aminotransferase: J0X03_00600.
6. New starting compound: 2-Oxobutanoate => (S)-2-Aceto-2-hydroxybutanoate. Pyruvate + 2-Oxobutanoate <=> (S)-2-Aceto-2-hydroxybutanoate + CO2 (R08648, EC 2.2.1.6). Catalysed by acetolactate synthase I/II/III large subunit: J0X03_00590, J0X03_03580, alsS, ilvI, ilvB; acetolactate synthase I/III small subunit: ilvN; acetolactate synthase II small subunit: ilvM.
7. (S)-2-Aceto-2-hydroxybutanoate <=> (R)-3-Hydroxy-3-methyl-2-oxopentanoate (R05069, EC 1.1.1.86). Catalysed by ketol-acid reductoisomerase: ilvC.
8. (R)-3-Hydroxy-3-methyl-2-oxopentanoate => (R)-2,3-Dihydroxy-3-methylpentanoate. (R)-2,3-Dihydroxy-3-methylpentanoate + NADP+ <=> (R)-3-Hydroxy-3-methyl-2-oxopentanoate + NADPH + H+ (R05068, EC 1.1.1.86). Catalysed by ketol-acid reductoisomerase: ilvC.
9. (R)-2,3-Dihydroxy-3-methylpentanoate => (S)-3-Methyl-2-oxopentanoic acid. (R)-2,3-Dihydroxy-3-methylpentanoate <=> (S)-3-Methyl-2-oxopentanoic acid + H2O (R05070, EC 4.2.1.9). Catalysed by dihydroxy-acid dehydratase: ilvD.
10. (S)-3-Methyl-2-oxopentanoic acid <=> L-Isoleucine. L-Isoleucine + 2-Oxoglutarate <=> (S)-3-Methyl-2-oxopentanoic acid + L-Glutamate (R02199, EC 2.6.1.42). Catalysed by branched-chain amino acid aminotransferase: J0X03_00600.

Citrate cycle, first carbon oxidation, oxaloacetate => 2-oxoglutarate (module M00010, complete in this genome):
1. Oxaloacetate + Acetyl-CoA => Citrate. Citrate + CoA <=> Acetyl-CoA + H2O + Oxaloacetate (R00351, EC 2.3.3.1, 2.3.3.5). Catalysed by citrate synthase: J0X03_17705; 2-methylcitrate synthase: prpC (J0X03_16495).
2. Citrate => Isocitrate. Citrate <=> cis-Aconitate + H2O (R01325, EC 4.2.1.3). Catalysed by aconitate hydratase: acnA (J0X03_10635); aconitate hydratase 2 / 2-methylisocitrate dehydratase: acnB (J0X03_03340). Then: Isocitrate <=> cis-Aconitate + H2O (R01900, EC 4.2.1.3). Catalysed by aconitate hydratase: acnA; aconitate hydratase 2 / 2-methylisocitrate dehydratase: acnB. Alternatively: Citrate <=> Isocitrate (R01324, EC 4.2.1.3). Catalysed by aconitate hydratase: acnA; aconitate hydratase 2 / 2-methylisocitrate dehydratase: acnB.
3. Isocitrate => 2-Oxoglutarate. Isocitrate + NADP+ <=> Oxalosuccinate + NADPH + H+ (R01899, EC 1.1.1.42). Catalysed by isocitrate dehydrogenase: icd (J0X03_13725). Then: Oxalosuccinate <=> 2-Oxoglutarate + CO2 (R00268, EC 1.1.1.42). Catalysed by isocitrate dehydrogenase: icd. Alternatively: Isocitrate + NADP+ <=> 2-Oxoglutarate + CO2 + NADPH + H+ (R00267, EC 1.1.1.42). Catalysed by isocitrate dehydrogenase: icd.

Ornithine biosynthesis, glutamate => ornithine (module M00028, complete in this genome):
1. L-Glutamate => N-Acetyl-L-glutamate. Acetyl-CoA + L-Glutamate <=> CoA + N-Acetyl-L-glutamate (R00259, EC 2.3.1.1). Catalysed by amino-acid N-acetyltransferase: argA (J0X03_04315).
2. N-Acetyl-L-glutamate => N-Acetyl-L-glutamate 5-phosphate. ATP + N-Acetyl-L-glutamate <=> ADP + N-Acetyl-L-glutamate 5-phosphate (R02649, EC 2.7.2.8). Catalysed by acetylglutamate kinase: argB (J0X03_00465).
3. N-Acetyl-L-glutamate 5-phosphate => N-Acetyl-L-glutamate 5-semialdehyde. N-Acetyl-L-glutamate 5-semialdehyde + Orthophosphate + NADP+ <=> N-Acetyl-L-glutamate 5-phosphate + NADPH + H+ (R03443, EC 1.2.1.38). Catalysed by N-acetyl-gamma-glutamyl-phosphate reductase: argC (J0X03_00460).
4. N-Acetyl-L-glutamate 5-semialdehyde => N-Acetylornithine. N-Acetylornithine + 2-Oxoglutarate <=> N-Acetyl-L-glutamate 5-semialdehyde + L-Glutamate (R02283, EC 2.6.1.11). Catalysed by acetylornithine/N-succinyldiaminopimelate aminotransferase: J0X03_01395.
5. N-Acetylornithine => L-Ornithine. N-Acetylornithine + H2O <=> Acetate + L-Ornithine (R00669, EC 3.5.1.16). Catalysed by acetylornithine deacetylase: argE (J0X03_00455).

Leucine biosynthesis, 2-oxoisovalerate => 2-oxoisocaproate (module M00432, complete in this genome):
1. 3-Methyl-2-oxobutanoic acid + Acetyl-CoA => alpha-Isopropylmalate. alpha-Isopropylmalate + CoA <=> Acetyl-CoA + 3-Methyl-2-oxobutanoic acid + H2O (R01213, EC 2.3.3.13). Catalysed by 2-isopropylmalate synthase: leuA (J0X03_14565), leuA (J0X03_20465).
2. alpha-Isopropylmalate => (2R,3S)-3-Isopropylmalate. alpha-Isopropylmalate <=> 2-Isopropylmaleate + H2O (R03968, EC 4.2.1.33). Catalysed by 3-isopropylmalate/(R)-2-methylmalate dehydratase large subunit: leuC (J0X03_20475); 3-isopropylmalate/(R)-2-methylmalate dehydratase small subunit: leuD (J0X03_20480). Then: (2R,3S)-3-Isopropylmalate <=> 2-Isopropylmaleate + H2O (R04001, EC 4.2.1.33). Catalysed by 3-isopropylmalate/(R)-2-methylmalate dehydratase large subunit: leuC; 3-isopropylmalate/(R)-2-methylmalate dehydratase small subunit: leuD.
3. (2R,3S)-3-Isopropylmalate => 4-Methyl-2-oxopentanoate. (2R,3S)-3-Isopropylmalate + NAD+ <=> (2S)-2-Isopropyl-3-oxosuccinate + NADH + H+ (R04426, EC 1.1.1.85). Catalysed by 3-isopropylmalate dehydrogenase: leuB (J0X03_20470). Then: 4-Methyl-2-oxopentanoate + CO2 <=> (2S)-2-Isopropyl-3-oxosuccinate (R01652). Non-enzymatic.

Pyruvate oxidation, pyruvate => acetyl-CoA (module M00307, complete in this genome):
1. Pyruvate + Thiamin diphosphate => 2-(alpha-Hydroxyethyl)thiamine diphosphate. Pyruvate + Thiamin diphosphate <=> 2-(alpha-Hydroxyethyl)thiamine diphosphate + CO2 (R00014, EC 1.2.4.1, 2.2.1.6). Catalysed by pyruvate dehydrogenase E1 component: aceE (J0X03_03325), aceE (J0X03_08775); acetolactate synthase I/II/III large subunit: J0X03_00590, J0X03_03580, alsS, ilvI, ilvB; acetolactate synthase I/III small subunit: ilvN; acetolactate synthase II small subunit: ilvM.
2. 2-(alpha-Hydroxyethyl)thiamine diphosphate + Enzyme N6-(lipoyl)lysine <=> [Dihydrolipoyllysine-residue acetyltransferase] S-acetyldihydrolipoyllysine + Thiamin diphosphate (R03270, EC 1.2.4.1). Catalysed by pyruvate dehydrogenase E1 component: aceE.
3. [Dihydrolipoyllysine-residue acetyltransferase] S-acetyldihydrolipoyllysine => Acetyl-CoA + Enzyme N6-(dihydrolipoyl)lysine. Acetyl-CoA + Enzyme N6-(dihydrolipoyl)lysine <=> CoA + [Dihydrolipoyllysine-residue acetyltransferase] S-acetyldihydrolipoyllysine (R02569, EC 2.3.1.12). Catalysed by pyruvate dehydrogenase E2 component (dihydrolipoyllysine-residue acetyltransferase): aceF (J0X03_03330).
Alternative to steps 1-3: Pyruvate => Acetyl-CoA. Pyruvate + CoA + NAD+ <=> Acetyl-CoA + CO2 + NADH + H+ (R00209, EC 1.2.1.104). Catalysed by pyruvate dehydrogenase E1 component: aceE; dihydrolipoyl dehydrogenase: J0X03_00485, lpdA (J0X03_03335); pyruvate dehydrogenase E2 component (dihydrolipoyllysine-residue acetyltransferase): aceF. Alternatively: 2 Reduced ferredoxin + Acetyl-CoA + CO2 + 2 H+ <=> 2 Oxidized ferredoxin + Pyruvate + CoA (R01196, EC 1.2.7.1). Catalysed by pyruvate-ferredoxin/flavodoxin oxidoreductase: nifJ (J0X03_10980). Alternatively: Pyruvate + CoA + Oxidized flavodoxin <=> Acetyl-CoA + CO2 + Reduced flavodoxin (R10866, EC 1.2.8.1). Catalysed by pyruvate-ferredoxin/flavodoxin oxidoreductase: nifJ.
4. Enzyme N6-(dihydrolipoyl)lysine => Enzyme N6-(lipoyl)lysine. Enzyme N6-(dihydrolipoyl)lysine + NAD+ <=> Enzyme N6-(lipoyl)lysine + NADH + H+ (R07618, EC 1.8.1.4). Catalysed by dihydrolipoyl dehydrogenase: J0X03_00485, lpdA.

Ectoine biosynthesis, aspartate => ectoine (module M00033, partly present):
1. L-Aspartate => 4-Phospho-L-aspartate. ATP + L-Aspartate <=> ADP + 4-Phospho-L-aspartate (R00480, EC 2.7.2.4). Catalysed by aspartate kinase: lysC (J0X03_01885).
2. 4-Phospho-L-aspartate => L-Aspartate 4-semialdehyde. L-Aspartate 4-semialdehyde + Orthophosphate + NADP+ <=> 4-Phospho-L-aspartate + NADPH + H+ (R02291, EC 1.2.1.11). Catalysed by aspartate-semialdehyde dehydrogenase: asd (J0X03_01030).
3. L-Aspartate 4-semialdehyde => L-2,4-Diaminobutanoate. L-Glutamate + L-Aspartate 4-semialdehyde <=> 2-Oxoglutarate + L-2,4-Diaminobutanoate (R06977, EC 2.6.1.76). Catalysed by diaminobutyrate-2-oxoglutarate transaminase: J0X03_11890.
4. L-2,4-Diaminobutanoate => N(gamma)-Acetyldiaminobutyrate. Reaction R06978. No gene is listed for this step.
5. N(gamma)-Acetyldiaminobutyrate => Ectoine. Reaction R06979. No gene is listed for this step.

Isoleucine biosynthesis, pyruvate => 2-oxobutanoate (module M00535, partly present):
1. Pyruvate => (R)-2-Methylmalate. Reaction R07399. No gene is listed for this step.
2. (R)-2-Methylmalate => 2-Methylmaleate. (R)-2-Methylmalate <=> 2-Methylmaleate + H2O (R03896, EC 4.2.1.35). Catalysed by 3-isopropylmalate/(R)-2-methylmalate dehydratase large subunit: leuC; 3-isopropylmalate/(R)-2-methylmalate dehydratase small subunit: leuD.
3. 2-Methylmaleate => D-erythro-3-Methylmalate. 2-Methylmaleate + H2O <=> D-erythro-3-Methylmalate (R03898, EC 4.2.1.35). Catalysed by 3-isopropylmalate/(R)-2-methylmalate dehydratase large subunit: leuC; 3-isopropylmalate/(R)-2-methylmalate dehydratase small subunit: leuD.
4. D-erythro-3-Methylmalate => 2-Oxobutanoate. 2-Oxobutanoate + CO2 + NADH + H+ <=> D-erythro-3-Methylmalate + NAD+ (R00994, EC 1.1.1.85). Catalysed by 3-isopropylmalate dehydrogenase: leuB.

Further reactions:
2-Oxoglutarate <=> L-Glutamate. L-Alanine + 2-Oxoglutarate <=> Pyruvate + L-Glutamate (R00258, EC 2.6.1.2). Catalysed by alanine-synthesizing transaminase: J0X03_06955.
Links 2-Oxoglutarate + L-Phenylalanine and L-Glutamate + Phenylpyruvate. L-Phenylalanine + 2-Oxoglutarate <=> Phenylpyruvate + L-Glutamate (R00694, EC 2.6.1.1). Catalysed by aspartate aminotransferase: J0X03_15140.
Links 2-Oxoglutarate + L-Tyrosine and L-Glutamate + 3-(4-Hydroxyphenyl)pyruvate. L-Tyrosine + 2-Oxoglutarate <=> 3-(4-Hydroxyphenyl)pyruvate + L-Glutamate (R00734, EC 2.6.1.1). Catalysed by aspartate aminotransferase: J0X03_15140.
2-Oxoglutarate => Succinyl-CoA. 2-Oxoglutarate + CoA + NAD+ <=> Succinyl-CoA + CO2 + NADH + H+ (R08549, EC 1.2.1.105). Catalysed by 2-oxoglutarate dehydrogenase E1 component: sucA (J0X03_17680); dihydrolipoyl dehydrogenase: J0X03_00485, lpdA; 2-oxoglutarate dehydrogenase E2 component (dihydrolipoamide succinyltransferase): odhB (J0X03_17675).
2-Oxoadipate => Glutaryl-CoA. 2-Oxoadipate + CoA + NAD+ <=> Glutaryl-CoA + CO2 + NADH + H+ (R01933, EC 1.2.1.-). Catalysed by dihydrolipoyl dehydrogenase: J0X03_00485, lpdA; 2-oxoglutarate dehydrogenase E2 component (dihydrolipoamide succinyltransferase): odhB.
(S)-2-Acetolactate => (R)-Acetoin. (S)-2-Acetolactate <=> (R)-Acetoin + CO2 (R02948, EC 4.1.1.5). Catalysed by acetolactate decarboxylase: budA (J0X03_06275).
3-Methyl-2-oxobutanoic acid => 2-Methylpropanoyl-CoA. 3-Methyl-2-oxobutanoic acid + CoA + NAD+ <=> 2-Methylpropanoyl-CoA + CO2 + NADH + H+ (R01210, EC 1.2.1.25). Catalysed by dihydrolipoyl dehydrogenase: J0X03_00485, lpdA.
2-Oxobutanoate <=> (S)-2-Aminobutanoate. (S)-2-Aminobutanoate + 2-Oxoglutarate <=> 2-Oxobutanoate + L-Glutamate (R10991, EC 2.6.1.42). Catalysed by branched-chain amino acid aminotransferase: J0X03_00600.
(S)-3-Methyl-2-oxopentanoic acid => (S)-2-Methylbutanoyl-CoA. (S)-3-Methyl-2-oxopentanoic acid + CoA + NAD+ <=> (S)-2-Methylbutanoyl-CoA + CO2 + NADH + H+ (R03171, EC 1.2.1.25). Catalysed by dihydrolipoyl dehydrogenase: J0X03_00485, lpdA.
Oxaloacetate <=> L-Aspartate. L-Aspartate + 2-Oxoglutarate <=> Oxaloacetate + L-Glutamate (R00355, EC 2.6.1.1). Catalysed by aspartate aminotransferase: J0X03_15140.
alpha-Isopropylmalate => (2R,3S)-3-Isopropylmalate. (2R,3S)-3-Isopropylmalate <=> alpha-Isopropylmalate (R10170, EC 4.2.1.33). Catalysed by 3-isopropylmalate/(R)-2-methylmalate dehydratase large subunit: leuC; 3-isopropylmalate/(R)-2-methylmalate dehydratase small subunit: leuD.
(2R,3S)-3-Isopropylmalate => 4-Methyl-2-oxopentanoate. (2R,3S)-3-Isopropylmalate + NAD+ <=> 4-Methyl-2-oxopentanoate + CO2 + NADH + H+ (R10052, EC 1.1.1.85). Catalysed by 3-isopropylmalate dehydrogenase: leuB.
4-Methyl-2-oxopentanoate <=> L-Leucine. L-Leucine + 2-Oxoglutarate <=> 4-Methyl-2-oxopentanoate + L-Glutamate (R01090, EC 2.6.1.42). Catalysed by branched-chain amino acid aminotransferase: J0X03_00600.
4-Methyl-2-oxopentanoate => 3-Methylbutanoyl-CoA. 4-Methyl-2-oxopentanoate + CoA + NAD+ <=> 3-Methylbutanoyl-CoA + CO2 + NADH + H+ (R01651, EC 1.2.1.25). Catalysed by dihydrolipoyl dehydrogenase: J0X03_00485, lpdA.
2-(2'-Methylthio)ethylmalic acid <=> 3-(2'-Methylthio)ethylmalic acid (R08620, EC 4.2.1.170). Catalysed by 3-isopropylmalate/(R)-2-methylmalate dehydratase large subunit: leuC.
Links 2-Oxo-5-methylthiopentanoic acid and Homomethionine. 2-Oxo-5-methylthiopentanoic acid + L-Amino acid <=> Homomethionine + 2-Oxo acid (R08622, EC 2.6.1.-). Catalysed by branched-chain amino acid aminotransferase: J0X03_00600.
2-(3'-Methylthio)propylmalic acid <=> 3-(3'-Methylthio)propylmalic acid (R08624, EC 4.2.1.170). Catalysed by 3-isopropylmalate/(R)-2-methylmalate dehydratase large subunit: leuC.
Links 2-Oxo-6-methylthiohexanoic acid and Dihomomethionine. 2-Oxo-6-methylthiohexanoic acid + L-Amino acid <=> Dihomomethionine + 2-Oxo acid (R08626, EC 2.6.1.-). Catalysed by branched-chain amino acid aminotransferase: J0X03_00600.
2-(4'-Methylthio)butylmalic acid <=> 3-(4'-Methylthio)butylmalic acid (R08628, EC 4.2.1.170). Catalysed by 3-isopropylmalate/(R)-2-methylmalate dehydratase large subunit: leuC.
2-(5'-Methylthio)pentylmalic acid <=> 3-(5'-Methylthio)pentylmalic acid (R08634, EC 4.2.1.170). Catalysed by 3-isopropylmalate/(R)-2-methylmalate dehydratase large subunit: leuC.
2-(6'-Methylthio)hexylmalic acid <=> 3-(6'-Methylthio)hexylmalic acid (R08641, EC 4.2.1.170). Catalysed by 3-isopropylmalate/(R)-2-methylmalate dehydratase large subunit: leuC.
2-(7'-Methylthio)heptylmalic acid <=> 3-(7'-Methylthio)heptylmalic acid (R08645, EC 4.2.1.170). Catalysed by 3-isopropylmalate/(R)-2-methylmalate dehydratase large subunit: leuC.

Modules complete in this genome:
Valine/isoleucine biosynthesis, pyruvate => valine / 2-oxobutanoate => isoleucine (M00019)
Ornithine biosynthesis, glutamate => ornithine (M00028)
Citrate cycle, first carbon oxidation, oxaloacetate => 2-oxoglutarate (M00010)
Citrate cycle, second carbon oxidation, 2-oxoglutarate => oxaloacetate (M00011)
Leucine biosynthesis, 2-oxoisovalerate => 2-oxoisocaproate (M00432)
Pyruvate oxidation, pyruvate => acetyl-CoA (M00307)

Related pathways:
Citrate cycle (TCA cycle); Arginine biosynthesis; Alanine, aspartate and glutamate metabolism; Glycine, serine and threonine metabolism; Cysteine and methionine metabolism; Valine, leucine and isoleucine biosynthesis; Lysine biosynthesis; Lysine degradation; Pyruvate metabolism; Propanoate metabolism; Methane metabolism
